One subsystem of Path2Models BMID000000141223, a genome-scale metabolic model of Xenorhabdus nematophila (strain ATCC 19061 / DSM 3370 / LMG 1036 / NCIB 9965 / AN6): 31 reactions and 44 genes.
The model assigns no subsystems; reactions are grouped by the KEGG pathway of their KEGG reaction, so a group may be only a fragment of its pathway. Arrows are two-way because the pipeline did not curate directions.

reaction | equation | compartment | EC | gene rule | PMID
L-serine hydro-lyase [adding 1-C-(indol-3-yl)glycerol 3-phosphate; L-tryptophan and glyceraldehyde-3-phosphate-forming] | H2O + D-glyceraldehyde 3-phosphate + L-tryptophan zwitterion ⇌ L-serine + (1S,2R)-1-C-(indol-3-yl)glycerol 3-phosphate(2-) | intracellular | 4.2.1.20 | trpB or trpA or MetaCyc_GHY4_2432_MONOMER or MetaCyc_GHY4_2433_MONOMER | -
(1S,2R)-1-C-(indol-3-yl)glycerol 3-phosphate D-glyceraldehyde-3-phosphate-lyase | indole + D-glyceraldehyde 3-phosphate ⇌ (1S,2R)-1-C-(indol-3-yl)glycerol 3-phosphate(2-) | intracellular | 4.1.2.8, 4.2.1.20 | trpA or MetaCyc_GHY4_2432_MONOMER or MetaCyc_GHY4_2433_MONOMER | -
1-(2-Carboxyphenylamino)-1-deoxy-D-ribulose-5-phosphate carboxy-lyase(cyclizing) | H(+) + 1-(2-carboxylatophenylamino)-1-deoxy-D-ribulose 5-phosphate(3-) ⇌ CO(2) + H2O + (1S,2R)-1-C-(indol-3-yl)glycerol 3-phosphate(2-) | intracellular | 4.1.1.48 | trpCF or MetaCyc_GHY4_2431_MONOMER | -
prephenate hydro-lyase (decarboxylating; phenylpyruvate-forming) | H(+) + prephenate ⇌ CO(2) + H2O + keto-phenylpyruvate | intracellular | 1.3.1.12, 4.2.1.51, 4.2.1.91 | pheA or MetaCyc_GHY4_1281_MONOMER | -
L-arogenate hydro-lyase (decarboxylating; L-phenylalanine-forming) | H(+) + L-arogenate(1-) ⇌ CO(2) + H2O + L-phenylalanine | intracellular | 4.2.1.51, 4.2.1.91 | pheA | -
Prephenate:NAD+ oxidoreductase(decarboxylating) | prephenate + NAD(+) ⇌ NADH(2-) + CO(2) + 3-(4-hydroxyphenyl)pyruvate | intracellular | 1.3.1.12, 1.3.1.43, 1.3.1.52 | tyrA or MetaCyc_GHY4_1280_MONOMER | -
L-tyrosine:2-oxoglutarate aminotransferase | 2-oxoglutarate + L-tyrosine zwitterion ⇌ 3-(4-hydroxyphenyl)pyruvate + L-glutamate | intracellular | 2.6.1.1, 2.6.1.5, 2.6.1.57, 2.6.1.9 | XNC1_RS06800 or XNC1_RS09085 or XNC1_RS05575 or hisC or XNC1_RS16525 | -
Prephenate:NADP+ oxidoreductase(decarboxylating) | CO(2) + 3-(4-hydroxyphenyl)pyruvate + NADPH ⇌ NADP(+) + prephenate | intracellular | 1.3.1.13, 1.3.1.43 | tyrA | -
Shikimate:NADP+ 3-oxidoreductase | H(+) + NADPH + 3-Dehydroshikimate ⇌ NADP(+) + shikimate | intracellular | 1.1.1.25, 1.1.1.282 | aroE or MetaCyc_GHY4_356_MONOMER | -
ATP:shikimate 3-phosphotransferase | H(+) + 3-phosphoshikimate + ADP ⇌ ATP + shikimate | intracellular | 2.7.1.71 | aroK or aroL or MetaCyc_GHY4_62_MONOMER or MetaCyc_GHY4_1257_MONOMER | -
Shikimate:pyrroloquinoline-quinone 3-oxidoreductase | 3-Dehydroshikimate + pyrroloquinoline quinol(3-) ⇌ pyrroloquinoline quinone + shikimate | intracellular | 1.1.5.8, 1.1.99.25 | aroE | -
shikimate:NAD+ 3-oxidoreductase | H(+) + NADH(2-) + 3-Dehydroshikimate ⇌ shikimate + NAD(+) | intracellular | 1.1.1.-, 1.1.1.25, 1.1.1.282 | aroE | -
L-phenylalanine:NAD+ oxidoreductase (deaminating) | H2O + NAD(+) + L-phenylalanine ⇌ H(+) + NADH(2-) + NH4(+) + keto-phenylpyruvate | intracellular | 1.4.1.20, 1.4.1.9 | XNC1_RS05575 or hisC or XNC1_RS06800 or XNC1_RS09085 or XNC1_RS16525 | -
chorismate pyruvate-lyase (amino-accepting; anthranilate-forming) | H(+) + anthranilate + H2O + pyruvate ⇌ NH4(+) + chorismate(2-) | intracellular | 4.1.3.27 | XNC1_RS10185 or XNC1_RS10190 | -
5-O-(1-Carboxyvinyl)-3-phosphoshikimate phosphate-lyase (chorismate-forming) | chorismate(2-) + phosphate ⇌ 5-O-(1-carboxylatovinyl)-3-phosphonatoshikimate | intracellular | 4.2.3.5 | aroC or MetaCyc_GHY4_3168_MONOMER | -
Phosphoenolpyruvate:3-phosphoshikimate 5-O-(1-carboxyvinyl)-transferase | 3-phosphoshikimate + phosphoenolpyruvate ⇌ 5-O-(1-carboxylatovinyl)-3-phosphonatoshikimate + phosphate | intracellular | 2.5.1.19 | aroA or aroA or MetaCyc_GHY4_1567_MONOMER or MetaCyc_GHY4_3553_MONOMER | -
Chorismate pyruvate-lyase (amino-accepting) | H(+) + anthranilate + pyruvate + L-glutamate ⇌ chorismate(2-) + L-glutamine zwitterion | intracellular | 4.1.3.27 | XNC1_RS10185 or XNC1_RS10190 or MetaCyc_GHY4_3913_MONOMER or MetaCyc_GHY4_2428_MONOMER | -
Chorismate pyruvatemutase | chorismate(2-) ⇌ prephenate | intracellular | 5.4.99.5 | tyrA or pheA or MetaCyc_GHY4_1281_MONOMER or MetaCyc_GHY4_1280_MONOMER | -
L-arogenate:2-oxoglutarate aminotransferase | oxaloacetate + L-arogenate(1-) ⇌ L-aspartate(1-) + prephenate | intracellular | 2.6.1.57, 2.6.1.78 | XNC1_RS16525 | -
L-arogenate:2-oxoglutarate aminotransferase | 2-oxoglutarate + L-arogenate(1-) ⇌ prephenate + L-glutamate | intracellular | 2.6.1.79 | XNC1_RS16525 | -
L-Phenylalanine:2-oxoglutarate aminotransferase | 2-oxoglutarate + L-phenylalanine ⇌ keto-phenylpyruvate + L-glutamate | intracellular | 2.6.1.1, 2.6.1.24, 2.6.1.42, 2.6.1.5, 2.6.1.57, 2.6.1.58, 2.6.1.60, 2.6.1.7, 2.6.1.9 | XNC1_RS16525 or XNC1_RS05575 or hisC or XNC1_RS06800 or XNC1_RS09085 or MetaCyc_GHY4_1589_MONOMER or MetaCyc_GHY4_2154_MONOMER or MetaCyc_GHY4_3892_MONOMER | -
L-Phenylalanine:oxygen oxidoreductase (deaminating) | H2O + dioxygen + L-phenylalanine ⇌ NH4(+) + keto-phenylpyruvate + hydrogen peroxide | intracellular | 1.4.3.2 | XNC1_RS05575 or hisC or XNC1_RS06800 or XNC1_RS09085 or XNC1_RS16525 | -
L-Tyrosine:oxygen oxidoreductase (deaminating) | H(+) + H2O + dioxygen + L-tyrosine zwitterion ⇌ H(+) + NH4(+) + 3-(4-hydroxyphenyl)pyruvate + hydrogen peroxide | intracellular | 1.4.3.2 | XNC1_RS05575 or hisC or XNC1_RS06800 or XNC1_RS09085 or XNC1_RS16525 | -
L-tyrosine:pyruvate aminotransferase | pyruvate + L-tyrosine zwitterion ⇌ 3-(4-hydroxyphenyl)pyruvate + L-alanine zwitterion | intracellular | 2.6.1.58 | XNC1_RS05575 or hisC or XNC1_RS06800 or XNC1_RS09085 or XNC1_RS16525 | -
L-phenylalanine:pyruvate aminotransferase | pyruvate + L-phenylalanine ⇌ keto-phenylpyruvate + L-alanine zwitterion | intracellular | 2.6.1.58 | XNC1_RS05575 or hisC or XNC1_RS06800 or XNC1_RS09085 or XNC1_RS16525 | -
L-serine hydro-lyase (adding indole; L-tryptophan-forming) | H2O + L-tryptophan zwitterion ⇌ indole + L-serine | intracellular | 4.2.1.122, 4.2.1.20 | trpB or trpA or MetaCyc_GHY4_2432_MONOMER or MetaCyc_GHY4_2433_MONOMER | -
Phosphoenolpyruvate:D-erythrose-4-phosphate C-(1-carboxyvinyl)transferase (phosphate hydrolysing, 2-carboxy-2-oxoethyl-forming) | H2O + D-erythrose 4-phosphate(2-) + phosphoenolpyruvate ⇌ 7-phospho-2-dehydro-3-deoxy-D-arabino-heptonate + phosphate | intracellular | 2.5.1.54, 4.1.2.15 | XNC1_RS05440 or aroG or MetaCyc_GHY4_1279_MONOMER or MetaCyc_GHY4_1432_MONOMER | -
2-Dehydro-3-deoxy-D-arabino-heptonate 7-phosphate phosphate-lyase (cyclyzing) | (-)-3-dehydroquinate + phosphate ⇌ 7-phospho-2-dehydro-3-deoxy-D-arabino-heptonate | intracellular | 4.2.3.4, 4.6.1.3 | aroB or MetaCyc_GHY4_61_MONOMER | -
N-(5-Phospho-D-ribosyl)anthranilate:pyrophosphate phosphoribosyl-transferase | anthranilate + 5-phosphoribosyl diphosphate ⇌ diphosphate(3-) + N-(5-phosphonato-beta-D-ribosyl)anthranilate | intracellular | 2.4.2.18 | trpD or MetaCyc_GHY4_2430_MONOMER | -
N-(5-Phospho-beta-D-ribosyl)anthranilate ketol-isomerase | N-(5-phosphonato-beta-D-ribosyl)anthranilate ⇌ 1-(2-carboxylatophenylamino)-1-deoxy-D-ribulose 5-phosphate(3-) | intracellular | 5.3.1.24 | XNC1_RS09300 or trpCF or MetaCyc_GHY4_2431_MONOMER | -
3-Dehydroquinate hydro-lyase | H2O + 3-Dehydroshikimate ⇌ (-)-3-dehydroquinate | intracellular | 4.2.1.10 | aroQ or MetaCyc_GHY4_799_MONOMER | -

Subsystem: Phenylalanine, tyrosine and tryptophan biosynthesis